Path2Models BMID000000141639: Histidine metabolism
Organism: Sphaerochaeta globosa (strain ATCC BAA-1886 / DSM 22777 / Buddy)
10 reactions and 9 genes.
The model assigns no subsystems; reactions are grouped by the KEGG pathway of their KEGG reaction, so a group may be only a fragment of its pathway. Arrows are two-way because the pipeline did not curate directions.

1. 1-(5-phospho-D-ribosyl)-ATP:diphosphate phospho-alpha-D-ribosyl-transferase, EC 2.4.2.17
   ATP + 5-phosphoribosyl diphosphate <-> diphosphate(3-) + 1-(5-phospho-D-ribosyl)-ATP  (intracellular)
   Genes: SpiBuddy_0664

2. Phosphoribosyl-ATP pyrophosphohydrolase, EC 3.6.1.31
   H(+) + diphosphate(3-) + 1-(5-phosphoribosyl)-5'-AMP <-> 1-(5-phospho-D-ribosyl)-ATP + H2O  (intracellular)
   Genes: SpiBuddy_0671

3. 5-Amino-2-oxopentanoate:2-oxoglutarate aminotransferase, EC 2.6.1.9
   3-(imidazol-4-yl)-2-oxopropyl phosphate(2-) + L-glutamate <-> L-histidinol phosphate(1-) + 2-oxoglutarate  (intracellular)
   Genes: SpiBuddy_0666

4. L-Histidinol-phosphate phosphohydrolase, EC 3.1.3.15
   L-histidinol(1+) + phosphate <-> L-histidinol phosphate(1-) + H2O  (intracellular)
   Genes: SpiBuddy_0644 or SpiBuddy_0667

5. D-erythro-1-(Imidazol-4-yl)glycerol 3-phosphate hydro-lyase, EC 4.2.1.19
   3-(imidazol-4-yl)-2-oxopropyl phosphate(2-) + H2O <-> D-erythro-1-(imidazol-4-yl)glycerol 3-phosphate(2-)  (intracellular)
   Genes: SpiBuddy_0667

6. R04558, EC 2.4.2.-, 4.1.3.-
   H(+) + D-erythro-1-(imidazol-4-yl)glycerol 3-phosphate(2-) + 5-amino-1-(5-phospho-D-ribosyl)imidazole-4-carboxamide(2-) + L-glutamate <-> 5-[(5-phospho-1-deoxy-D-ribulos-1-ylimino)methylamino]-1-(5-phospho-D-ribosyl)imidazole-4-carboxamide + L-glutamine zwitterion  (intracellular)
   Genes: SpiBuddy_0670 or SpiBuddy_0668

7. N-(5'-Phospho-D-ribosylformimino)-5-amino-1- (5''-phospho-D-ribosyl)-4-imidazolecarboxamide ketol-isomerase, EC 5.3.1.16
   1-(5-phospho-D-ribosyl)-5-[(5-phospho-D-ribosylamino)methylideneamino]imidazole-4-carboxamide(4-) <-> 5-[(5-phospho-1-deoxy-D-ribulos-1-ylimino)methylamino]-1-(5-phospho-D-ribosyl)imidazole-4-carboxamide  (intracellular)
   Genes: SpiBuddy_0669

8. 1-(5-phospho-D-ribosyl)-AMP 1,6-hydrolase, EC 3.5.4.19
   1-(5-phospho-D-ribosyl)-5-[(5-phospho-D-ribosylamino)methylideneamino]imidazole-4-carboxamide(4-) <-> 1-(5-phosphoribosyl)-5'-AMP + H2O  (intracellular)
   Genes: SpiBuddy_0671

9. L-histidinal:NAD+ oxidoreductase, EC 1.1.1.23
   H2O + L-histidinal + NAD(+) <-> 2 H(+) + NADH(2-) + L-histidine zwitterion  (intracellular)
   Genes: SpiBuddy_0665

10. L-Histidinol:NAD+ oxidoreductase, EC 1.1.1.23
   H(+) + NADH(2-) + L-histidinal <-> L-histidinol(1+) + NAD(+)  (intracellular)
   Genes: SpiBuddy_0665